Thiamine metabolism in Helicobacter pylori GAM80Ai
Subsystem of AGORA2 Helicobacter pylori GAM80Ai, a genome-scale metabolic model of Helicobacter pylori GAM80Ai, version 2.01. It holds 7 reactions and 11 genes.
Reactions are grouped by the subsystem they have in other AGORA2 strains.

1. hydroxyethylthiazole kinase (HETZK), EC 2.7.1.50
   4-Methyl-5-(2-hydroxyethyl)-thiazole + ATP => 4-Methyl-5-(2-phosphoethyl)-thiazole + ADP + H+  (cytoplasm)
   Genes: HMPREF1426_RS02495 or WP_001963011.1

2. thiamine-phosphate diphosphorylase (TMPPP), EC 2.5.1.3
   2-Methyl-4-amino-5-hydroxymethylpyrimidine diphosphate + 4-Methyl-5-(2-phosphoethyl)-thiazole + H+ => Diphosphate + Thiamin monophosphate  (cytoplasm)
   Genes: HMPREF1426_RS02505

3. Thiamine-phosphate diphosphorylase (TMPPP_1)
   2-Methyl-4-amino-5-hydroxymethylpyrimidine diphosphate + 4-Methyl-5-[2-(phosphonooxy)ethyl]-1,3-thiazole-2-carboxylate + 2 H+ <=> CO2 + Diphosphate + Thiamin monophosphate  (cytoplasm)
   Genes: 1159054.3.15_5.peg

4. hydroxymethylpyrimidine kinase (ATP) (HMPK1), EC 2.7.1.49
   4-Amino-5-hydroxymethyl-2-methylpyrimidine + ATP => 4-Amino-2-methyl-5-phosphomethylpyrimidine + ADP + H+  (cytoplasm)
   Genes: HMPREF1426_RS02500

5. phosphomethylpyrimidine kinase (PMPK), EC 2.7.4.7
   4-Amino-2-methyl-5-phosphomethylpyrimidine + ATP => 2-Methyl-4-amino-5-hydroxymethylpyrimidine diphosphate + ADP  (cytoplasm)
   Genes: 1159054.3.14_18.peg

6. thiazole phosphate synthesis (THZPSN)
   ATP + L-cysteine + 1-deoxy-D-xylulose 5-phosphate + L-tyrosine => 4-Hydroxy-benzyl alcohol + 4-Methyl-5-(2-phosphoethyl)-thiazole + L-alanine + AMP + CO2 + H2O + H+ + Diphosphate  (cytoplasm)
   Genes: unknown genes and HMPREF1426_RS02655 and unknown genes and (HMPREF1426_RS03125 or HMPREF1426_RS05560 or HMPREF1426_RS05565)

7. Thiamin Pyrophosphokinase (Ec 2.7.6.2) (TMDPK)
   ATP + Thiamin => AMP + H+ + Thiamine diphosphate  (cytoplasm)
   Genes: HMPREF1426_RS10045